AGORA2 Campylobacter jejuni subsp jejuni RB922: Vitamin B12 metabolism
Organism: Campylobacter jejuni subsp jejuni RB922
13 reactions and 3 genes.

reaction | equation | compartment | EC | gene rule | PMID
ADCOBASr: adenosylcobinamide amidohydrolase | adenosyl-cobyric acid + 1-Aminopropan-2-ol ⇌ Adenosyl cobinamide + Water | cytosol | 3.5.1.90 | WP_002864206.1 | -
ADOCBIK: Adenosyl cobinamide kinase | Adenosyl cobinamide + ATP → Adenosyl cobinamide phosphate + ADP + proton | cytosol | 2.7.1.156 | - | -
ACBIPGT: Adenosyl cobinamide phosphate guanyltransferase | Adenosyl cobinamide phosphate + GTP + proton → Adenosine-GDP-cobinamide + Diphosphate | cytosol | 2.7.1.156 | - | -
ADOCBLS: Adenosylcobalamin 5-phosphate synthase | Adenosine-GDP-cobinamide + N1-(alpha-D-ribosyl)-5,6-dimethylbenzimidazole → Adenosylcobalamin + GMP + proton | cytosol | 3.1.3.73 | - | -
CBIAT: Cobinamide adenyltransferase | ATP + Cobinamide + proton ⇌ Adenosyl cobinamide + triphosphate(5-) | cytosol | 2.5.1.17 | - | -
CPC8MM: precorrin-8X methylmutase | cobalt-precorrin 8 ⇌ Cobyrinate | cytosol | 5.4.1.2 | CJMHH2_RS09400 | -
CPPPGO2: Oxygen Independent coproporphyrinogen-III oxidase | 2 S-Adenosyl-L-methionine + Coproporphyrinogen III → 2 Carbon dioxide + 2 5-Deoxyadenosine + 2 L-methionine + Protoporphyrinogen IX | cytosol | 1.3.99.22 | CJMHH2_RS02560 | -
PPPGO3: protoporphyrinogen oxidase (anaerobic) | 3 Fumarate + Protoporphyrinogen IX → Protoporphyrin + 3 Succinate | cytosol | 1.3.3.4 | - | -
PC8XM: precorrin-8X methylmutase | proton + Precorrin 8 → Hydrogenobyrinate | cytosol | 5.4.1.2 | CJMHH2_RS09400 | -
RZ5PP: alpha-ribazole 5-phosphate phosphatase | N1-(5-Phospho-alpha-D-ribosyl)-5,6-dimethylbenzimidazole + Water → hydrogenphosphate + N1-(alpha-D-ribosyl)-5,6-dimethylbenzimidazole | cytosol | 3.1.3.- | - | -
UPP3MT: uroporphyrinogen methyltransferase | 2 S-Adenosyl-L-methionine + Uroporphyrinogen III → 2 S-Adenosyl-L-homocysteine + dihydrosirohydrochlorin + proton | cytosol | 2.1.1.107 | - | -
SHCHD2: sirohydrochlorin dehydrogenase (NAD) | dihydrosirohydrochlorin + Nicotinamide adenine dinucleotide → proton + Nicotinamide adenine dinucleotide - reduced + sirohydrochlorin | cytosol | 1.3.1.76, 2.1.1.107 | - | -
SHCHF: sirohydrochlorin ferrochelatase | Fe2+ + sirohydrochlorin → 3 proton + Siroheme | cytosol | 2.1.1.107, 1.3.1.76, 4.99.1.4 | - | -